AGORA 1.03 Bacteroides faecis MAJ27: Transport, extracellular
Organism: Bacteroides faecis MAJ27
117 reactions and 59 genes.

reaction | equation | compartment | EC | gene rule | PMID
S-Propane-1,2-diol facilitated transport | (S)-propane-1,2-diol [extracellular space] ⇌ (S)-propane-1,2-diol [cytosol] | several | - | - | -
meso-2,6-Diaminoheptanedioate transport via proton symport, reversible | meso-2,6-Diaminoheptanedioate [extracellular space] + H+ [extracellular space] ⇌ meso-2,6-Diaminoheptanedioate [cytosol] + H+ [cytosol] | several | - | - | -
2-Demethylmenaquinone 8 uptake via ABC transporter | 2-Demethylmenaquinone 8 [extracellular space] + ATP [cytosol] + H2O [cytosol] → 2-Demethylmenaquinone 8 [cytosol] + ADP [cytosol] + H+ [cytosol] + phosphate [cytosol] | several | - | - | -
2-Oxobutanoate transport via proton symport, reversible | 2-Oxobutanoate [extracellular space] + H+ [extracellular space] ⇌ 2-Oxobutanoate [cytosol] + H+ [cytosol] | several | - | - | -
4-aminobenzoic acid transport via proton symport | 4-Aminobenzoate [extracellular space] + H+ [extracellular space] → 4-Aminobenzoate [cytosol] + H+ [cytosol] | several | - | - | -
Acetaldehyde Reversible Transport | acetaldehyde [extracellular space] ⇌ acetaldehyde [cytosol] | several | - | - | -
Acetate Reversible Transport via Proton Symport | acetate [extracellular space] + H+ [extracellular space] ⇌ acetate [cytosol] + H+ [cytosol] | several | - | - | -
adenine transport in via proton symport, reversible | Adenine [extracellular space] + H+ [extracellular space] ⇌ Adenine [cytosol] + H+ [cytosol] | several | - | - | -
Adenosine Transport Cnt3 | Adenosine [extracellular space] + H+ [extracellular space] ⇌ Adenosine [cytosol] + H+ [cytosol] | several | - | g.23927.CDS.1396 | -
Adenosylcobalamin transport via ABC system | Adenosylcobalamin [extracellular space] + ATP [cytosol] + H2O [cytosol] → Adenosylcobalamin [cytosol] + ADP [cytosol] + H+ [cytosol] + phosphate [cytosol] | several | - | g.23927.CDS.4258 and unknown genes | -
L-Alanine Reversible Transport via Proton Symport | L-alanine [extracellular space] + H+ [extracellular space] ⇌ L-alanine [cytosol] + H+ [cytosol] | several | - | - | -
L-arabinose transport via ABC system | L-arabinose [extracellular space] + ATP [cytosol] + H2O [cytosol] → ADP [cytosol] + L-arabinose [cytosol] + H+ [cytosol] + phosphate [cytosol] | several | 3.6.3.17 | - | -
L-arganine reversible transport via proton symport | L-argininium(1+) [extracellular space] + H+ [extracellular space] ⇌ L-argininium(1+) [cytosol] + H+ [cytosol] | several | - | - | -
arsenobetaine transport in via ABC system | Arsenobetaine [extracellular space] + ATP [cytosol] + H2O [cytosol] → ADP [cytosol] + Arsenobetaine [cytosol] + H+ [cytosol] + phosphate [cytosol] | several | - | g.23927.CDS.4465 and g.23927.CDS.4844 and g.23927.CDS.4198 | -
L-asparagine reversible transport via proton symport | L-asparagine [extracellular space] + H+ [extracellular space] ⇌ L-asparagine [cytosol] + H+ [cytosol] | several | - | - | -
L-aspartate reversible transport via proton symport | L-aspartate(1-) [extracellular space] + H+ [extracellular space] ⇌ L-aspartate(1-) [cytosol] + H+ [cytosol] | several | - | - | -
Calcium transport via proton antiport, irreversible | calcium(2+) [extracellular space] + H+ [cytosol] → calcium(2+) [cytosol] + H+ [extracellular space] | several | - | unknown gene | -
Cob(1)alamin transport via ABC system | ATP [cytosol] + Cob(I)alamin [extracellular space] + H2O [cytosol] → ADP [cytosol] + Cob(I)alamin [cytosol] + H+ [cytosol] + phosphate [cytosol] | several | 3.6.3.33 | unknown genes and g.23927.CDS.4258 | -
Cob(II)alamin transport via ABC system | ATP [cytosol] + Cob(II)alamin [extracellular space] + H2O [cytosol] → ADP [cytosol] + Cob(II)alamin [cytosol] + H+ [cytosol] + phosphate [cytosol] | several | - | unknown genes and g.23927.CDS.4258 | -
cadmium transport out via ABC system | ATP [cytosol] + Cadmium [cytosol] + H2O [cytosol] → ADP [cytosol] + Cadmium [extracellular space] + H+ [cytosol] + phosphate [cytosol] | several | 3.6.3.3, 3.6.3.46 | g.23927.CDS.2958 or g.23927.CDS.565 or g.23927.CDS.4276 | -
cadmium transport out via antiport, reversible | Cadmium [cytosol] + H+ [extracellular space] + potassium [extracellular space] ⇌ Cadmium [extracellular space] + H+ [cytosol] + potassium [cytosol] | several | - | g.23927.CDS.3107 | -
potassium proton antiporter | H+ [extracellular space] + potassium [cytosol] ⇌ H+ [cytosol] + potassium [extracellular space] | several | - | g.23927.CDS.2795 or (g.23927.CDS.2545 or g.23927.CDS.1717) or (g.23927.CDS.2684 or g.23927.CDS.1044) | -
H+/K+ Gastric/Non-Gastric P-ATPase And ABC ATPase | ATP [cytosol] + H2O [cytosol] + potassium [extracellular space] → ADP [cytosol] + H+ [extracellular space] + potassium [cytosol] + phosphate [cytosol] | several | 3.6.3.10, 3.6.3.12 | g.23927.CDS.760 or g.23927.CDS.896 or g.23927.CDS.912 | -
Zinc transport out via antiport | H+ [extracellular space] + potassium [extracellular space] + Zinc [cytosol] ⇌ H+ [cytosol] + potassium [cytosol] + Zinc [extracellular space] | several | - | g.23927.CDS.3107 | -
zinc transport via ABC system | ATP [cytosol] + H2O [cytosol] + Zinc [extracellular space] → ADP [cytosol] + H+ [cytosol] + phosphate [cytosol] + Zinc [cytosol] | several | 3.6.3.5 | g.23927.CDS.879 and g.23927.CDS.97 and g.23927.CDS.4271 | -
Cellobiose transport via ATP transporter | ATP [cytosol] + cellobiose [extracellular space] + H2O [cytosol] → ADP [cytosol] + cellobiose [cytosol] + H+ [cytosol] + phosphate [cytosol] | several | - | - | -
Cys-Gly Transport in via Proton Symport | L-cysteinylglycine [extracellular space] + 2 H+ [extracellular space] → L-cysteinylglycine [cytosol] + 2 H+ [cytosol] | several | - | - | -
CO2 Transporter via Diffusion | CO2 [extracellular space] ⇌ CO2 [cytosol] | several | - | unknown gene | -
cobalt transport in/out via permease (no H+) | Co2+ [cytosol] ⇌ Co2+ [extracellular space] | several | - | g.23927.CDS.2498 | -
chromate transport out via proton antiport | chromate [cytosol] + H+ [extracellular space] ⇌ chromate [extracellular space] + H+ [cytosol] | several | - | g.23927.CDS.4613 or g.23927.CDS.273 or g.23927.CDS.4253 or g.23927.CDS.489 | -
cytosine transport in via proton symport | cytosine [extracellular space] + H+ [extracellular space] → cytosine [cytosol] + H+ [cytosol] | several | - | - | -
Crotono-betaine ABC transport | ATP [cytosol] + crotonobetaine [extracellular space] + H2O [cytosol] → ADP [cytosol] + crotonobetaine [cytosol] + H+ [cytosol] + phosphate [cytosol] | several | - | g.23927.CDS.4198 and g.23927.CDS.4465 and g.23927.CDS.4844 | -
Cytidine Transport in via Proton Symport, Reversible | Cytidine [extracellular space] + H+ [extracellular space] ⇌ Cytidine [cytosol] + H+ [cytosol] | several | - | g.23927.CDS.1396 | -
deoxyadenosine transport in via proton symport reversible | 2-deoxyadenosine [extracellular space] + H+ [extracellular space] ⇌ 2-deoxyadenosine [cytosol] + H+ [cytosol] | several | - | g.23927.CDS.1396 and unknown gene | -
deoxycytidine transport in via proton symport reversible | Deoxycytidine [extracellular space] + H+ [extracellular space] ⇌ Deoxycytidine [cytosol] + H+ [cytosol] | several | - | g.23927.CDS.1396 | -
deoxyguanosine transport in via proton symport | Deoxyguanosine [extracellular space] + H+ [extracellular space] → Deoxyguanosine [cytosol] + H+ [cytosol] | several | - | g.23927.CDS.1396 | -
deoxyinosine transport in via proton symport | Deoxyinosine [extracellular space] + H+ [extracellular space] → Deoxyinosine [cytosol] + H+ [cytosol] | several | - | g.23927.CDS.1396 | -
deoxyuridine transport in via proton symport | Deoxyuridine [extracellular space] + H+ [extracellular space] → Deoxyuridine [cytosol] + H+ [cytosol] | several | - | g.23927.CDS.1396 | -
D-Lactate Transport via Proton Symport | H+ [extracellular space] + (R)-lactate [extracellular space] ⇌ H+ [cytosol] + (R)-lactate [cytosol] | several | - | - | -
iron (II) transport via ABC system | ATP [cytosol] + Fe2+ [extracellular space] + H2O [cytosol] → ADP [cytosol] + Fe2+ [cytosol] + H+ [cytosol] + phosphate [cytosol] | several | - | g.23927.CDS.3949 | -
Fe2 NAD oxidoreductase | 2 Fe2+ + H+ + NAD+ ⇌ 2 Fe3+ + NADH | cytosol | - | g.23927.CDS.2710 | -
iron (III) transport via ABC system | ATP [cytosol] + Fe3+ [extracellular space] + H2O [cytosol] → ADP [cytosol] + Fe3+ [cytosol] + H+ [cytosol] + phosphate [cytosol] | several | 3.6.3.30 | unknown gene | -
formate transport in via proton symport | Formate [extracellular space] + H+ [extracellular space] ⇌ Formate [cytosol] + H+ [cytosol] | several | - | - | -
Galactitol transport via PEP:Pyr PTS | galactitol [extracellular space] + Phosphoenolpyruvate [cytosol] → Galactitol 1-phosphate [cytosol] + pyruvate [cytosol] | several | - | unknown gene and g.23927.CDS.1277 and unknown genes | -
galacturonate transport in via proton symport | D-Galacturonate [cytosol] + H+ [cytosol] ⇌ D-Galacturonate [extracellular space] + H+ [extracellular space] | several | - | g.23927.CDS.1780 | -
gbbtn[c] ABC transport | ATP [cytosol] + gamma-butyrobetaine [extracellular space] + H2O [cytosol] → ADP [cytosol] + gamma-butyrobetaine [cytosol] + H+ [cytosol] + phosphate [cytosol] | several | - | g.23927.CDS.4198 and g.23927.CDS.4465 and g.23927.CDS.4844 | -
Glycoaldehydye reversible transport | glycolaldehyde [extracellular space] ⇌ glycolaldehyde [cytosol] | several | - | - | -
glucuronate transport in via proton symport | D-glucuronate [extracellular space] + H+ [extracellular space] ⇌ D-glucuronate [cytosol] + H+ [cytosol] | several | - | g.23927.CDS.1780 | -
D-glucose transport via ABC system | ATP [cytosol] + D-glucose [extracellular space] + H2O [cytosol] → ADP [cytosol] + D-glucose [cytosol] + H+ [cytosol] + phosphate [cytosol] | several | 3.6.3.17 | - | -
L-glutamine reversible transport via proton symport | L-glutamine [extracellular space] + H+ [extracellular space] ⇌ L-glutamine [cytosol] + H+ [cytosol] | several | - | - | -
Glycine betaine transport via ABC system | ATP [cytosol] + glycine betaine [extracellular space] + H2O [cytosol] → ADP [cytosol] + glycine betaine [cytosol] + H+ [cytosol] + phosphate [cytosol] | several | - | (g.23927.CDS.4844 and g.23927.CDS.4465 and g.23927.CDS.4198) or g.23927.CDS.4844 | -
Glycerol Transport via Channel | Glycerol [cytosol] ⇌ Glycerol [extracellular space] | several | - | - | -
Guanosine Transport in via Proton Symport Reversible | Guanosine [extracellular space] + H+ [extracellular space] ⇌ Guanosine [cytosol] + H+ [cytosol] | several | - | g.23927.CDS.1396 | -
glutathione transport | Reduced glutathione [extracellular space] → Reduced glutathione [cytosol] | several | - | - | -
Transport of Guanine | Guanine [extracellular space] ⇌ Guanine [cytosol] | several | - | - | -
guanine transport in via proton symport | Guanine [extracellular space] + H+ [extracellular space] → Guanine [cytosol] + H+ [cytosol] | several | - | - | -
H2O Transport via Diffusion | H2O [extracellular space] ⇌ H2O [cytosol] | several | - | unknown gene | -
hydrogen transport | Hydrogen [cytosol] ⇌ Hydrogen [extracellular space] | several | - | - | -
Heme transport via ABC system | ATP [cytosol] + H2O [cytosol] + Protoheme [extracellular space] → ADP [cytosol] + H+ [cytosol] + Protoheme [cytosol] + phosphate [cytosol] | several | 3.6.3.41 | unknown gene | -
Mercury (Hg+2) ABC transporter | ATP [cytosol] + H2O [cytosol] + Hg2+ [cytosol] → ADP [cytosol] + H+ [cytosol] + Hg2+ [extracellular space] + phosphate [cytosol] | several | - | g.23927.CDS.2958 or g.23927.CDS.565 or g.23927.CDS.4276 | -
Indole transport via proton symport, reversible | H+ [extracellular space] + Indole [extracellular space] ⇌ H+ [cytosol] + Indole [cytosol] | several | - | - | -
Inosine Transport in via Proton Symport, Reversible | H+ [extracellular space] + Inosine [extracellular space] ⇌ H+ [cytosol] + Inosine [cytosol] | several | - | g.23927.CDS.1396 | -
lactose transport via ABC system (import) | ATP [cytosol] + H2O [cytosol] + Lactose [extracellular space] → ADP [cytosol] + H+ [cytosol] + Lactose [cytosol] + phosphate [cytosol] | several | - | - | -
L-lysine transport out via proton antiport reversible | H+ [extracellular space] + L-lysinium(1+) [cytosol] ⇌ H+ [cytosol] + L-lysinium(1+) [extracellular space] | several | - | g.23927.CDS.4507 | -
L-Lactate Reversible Transport via Proton Symport | H+ [extracellular space] + (S)-lactate [extracellular space] ⇌ H+ [cytosol] + (S)-lactate [cytosol] | several | - | g.23927.CDS.4553 | -
maltose transport via ABC system | ATP [cytosol] + H2O [cytosol] + Maltose [extracellular space] → ADP [cytosol] + H+ [cytosol] + Maltose [cytosol] + phosphate [cytosol] | several | 3.6.3.19 | - | -
mannose transport via ABC transporter | ATP [cytosol] + H2O [cytosol] + D-Mannose [extracellular space] → ADP [cytosol] + H+ [cytosol] + D-Mannose [cytosol] + phosphate [cytosol] | several | - | - | -
L-methionine-S-oxide reductase, reversible | L-Methionine Sulfoxide + Reduced thioredoxin ⇌ H2O + L-methionine + Oxidized thioredoxin | cytosol | - | g.23927.CDS.278 | -
L-methionine reversible transport via proton symport | H+ [extracellular space] + L-methionine [extracellular space] ⇌ H+ [cytosol] + L-methionine [cytosol] | several | - | - | -
Menaquinone Secretion/ Uptake (Menaquinone 8) | Menaquinone 8 [cytosol] ⇌ Menaquinone 8 [extracellular space] | several | - | - | -
manganese transport in via proton symport | H+ [extracellular space] + Mn2+ [extracellular space] → H+ [cytosol] + Mn2+ [cytosol] | several | - | g.23927.CDS.3096 | -
Nicotinic acid transport by proton symport reversible | H+ [cytosol] + Nicotinate [cytosol] ⇌ H+ [extracellular space] + Nicotinate [extracellular space] | several | - | - | -
Sodium Proton Antiporter (H:Na Is 1:1) | H+ [extracellular space] + Sodium [cytosol] ⇌ H+ [cytosol] + Sodium [extracellular space] | several | - | g.23927.CDS.3777 or g.23927.CDS.1586 or (unknown gene and g.23927.CDS.1586) | -
Nicotinamide transport by proton symport reversible | H+ [cytosol] + Nicotinamide [cytosol] ⇌ H+ [extracellular space] + Nicotinamide [extracellular space] | several | - | - | -
Transport of Ammonium ion | Ammonium [extracellular space] ⇌ Ammonium [cytosol] | several | - | - | -
O2 Transport (Diffusion) | O2 [extracellular space] ⇌ O2 [cytosol] | several | - | unknown gene | -
Octadecanoate transport via proton symport | H+ [extracellular space] + octadecanoate (n-C18:0) [extracellular space] → H+ [cytosol] + octadecanoate (n-C18:0) [cytosol] | several | - | unknown gene | -
Fatty Acid Transport via Diffusion | octadecenoate (n-C18:1) [extracellular space] ⇌ octadecenoate (n-C18:1) [cytosol] | several | - | - | -
orntithine reversible transport in via proton symport | H+ [extracellular space] + Ornithine [extracellular space] ⇌ H+ [cytosol] + Ornithine [cytosol] | several | - | - | -
Lead (Pb+2) ABC transporter | ATP [cytosol] + H2O [cytosol] + Lead [cytosol] → ADP [cytosol] + H+ [cytosol] + Lead [extracellular space] + phosphate [cytosol] | several | - | g.23927.CDS.565 or g.23927.CDS.2958 or g.23927.CDS.4276 | -
L-phenylalanine reversible transport via proton symport | H+ [extracellular space] + L-phenylalanine [extracellular space] ⇌ H+ [cytosol] + L-phenylalanine [cytosol] | several | - | unknown gene | -
phosphate transport via ABC system | ATP [cytosol] + H2O [cytosol] + phosphate [extracellular space] → ADP [cytosol] + H+ [cytosol] + 2 phosphate [cytosol] | several | 3.6.3.27 | g.23927.CDS.2934 and g.23927.CDS.3203 and g.23927.CDS.3403 and g.23927.CDS.3076 | -
Transport of Orthophosphate | H+ [extracellular space] + phosphate [extracellular space] ⇌ H+ [cytosol] + phosphate [cytosol] | several | - | g.23927.CDS.4231 or g.23927.CDS.2624 | -
PIt7ir | 3 Sodium [extracellular space] + phosphate [extracellular space] → 3 Sodium [cytosol] + phosphate [cytosol] | several | - | g.23927.CDS.752 | -
Propionate transport via proton symport reversible | H+ [cytosol] + propionate [cytosol] ⇌ H+ [extracellular space] + propionate [extracellular space] | several | - | - | -
Diphosphate export via proton symport | H+ [cytosol] + Diphosphate [cytosol] → H+ [extracellular space] + Diphosphate [extracellular space] | several | - | g.23927.CDS.2624 or g.23927.CDS.4231 | -
proline transporter | Sodium [extracellular space] + L-proline [extracellular space] ⇌ Sodium [cytosol] + L-proline [cytosol] | several | - | g.23927.CDS.2482 | -
Putrescine-ABC transport | ATP [cytosol] + H2O [cytosol] + Putrescine [extracellular space] → ADP [cytosol] + H+ [cytosol] + phosphate [cytosol] + Putrescine [cytosol] | several | 3.6.3.31 | g.23927.CDS.3270 and unknown genes and g.23927.CDS.2954 and g.23927.CDS.3425 and g.23927.CDS.3148 | -
Pyridoxamine transport via ECF transporter | ATP [cytosol] + H2O [cytosol] + Pyridoxamine [extracellular space] → ADP [cytosol] + H+ [cytosol] + phosphate [cytosol] + Pyridoxamine [cytosol] | several | - | - | -
Pyridoxine transport via ECF transporter | ATP [cytosol] + H2O [cytosol] + Pyridoxine [extracellular space] → ADP [cytosol] + H+ [cytosol] + phosphate [cytosol] + Pyridoxine [cytosol] | several | - | - | -
Pyridoxal transport via ECF transporter | ATP [cytosol] + H2O [cytosol] + Pyridoxal [extracellular space] → ADP [cytosol] + H+ [cytosol] + phosphate [cytosol] + Pyridoxal [cytosol] | several | - | - | -
Ubiquinone-8 uptake via ABC transporter | ATP [cytosol] + H2O [cytosol] + Ubiquinone-8 [extracellular space] → ADP [cytosol] + H+ [cytosol] + phosphate [cytosol] + Ubiquinone-8 [cytosol] | several | - | - | -
raffinose transport via ABC system (import) | ATP [cytosol] + H2O [cytosol] + Raffinose [extracellular space] → ADP [cytosol] + H+ [cytosol] + phosphate [cytosol] + Raffinose [cytosol] | several | - | - | -
riboflavin transport in via proton symport reversible | H+ [extracellular space] + Riboflavin [extracellular space] ⇌ H+ [cytosol] + Riboflavin [cytosol] | several | - | unknown gene | -
L-rhamnose transport via proton symport | H+ [extracellular space] + L-Rhamnose [extracellular space] ⇌ H+ [cytosol] + L-Rhamnose [cytosol] | several | - | g.23927.CDS.1889 or g.23927.CDS.181 | -
L-serine reversible transport via proton symport | H+ [extracellular space] + L-serine [extracellular space] ⇌ H+ [cytosol] + L-serine [cytosol] | several | - | - | -
Siroheme transport via ABC system | ATP [cytosol] + H2O [cytosol] + Siroheme [extracellular space] → ADP [cytosol] + H+ [cytosol] + phosphate [cytosol] + Siroheme [cytosol] | several | - | - | -
sulfate transport in via proton symport | H+ [extracellular space] + sulfate [extracellular space] ⇌ H+ [cytosol] + sulfate [cytosol] | several | - | g.23927.CDS.1936 or g.23927.CDS.595 | -
spermidine transport via ABC system | ATP [cytosol] + H2O [cytosol] + Spermidine [extracellular space] → ADP [cytosol] + H+ [cytosol] + phosphate [cytosol] + Spermidine [cytosol] | several | 3.6.3.31 | g.23927.CDS.3270 and unknown genes and g.23927.CDS.2954 and g.23927.CDS.3425 and g.23927.CDS.3148 | -
succinate transport via proton symport | H+ [extracellular space] + Succinate [extracellular space] ⇌ H+ [cytosol] + Succinate [cytosol] | several | - | - | -
sucrose transport in via proton symport | H+ [extracellular space] + Sucrose [extracellular space] → H+ [cytosol] + Sucrose [cytosol] | several | - | - | -
Thymidine Transport in via Proton Symport Reversible | H+ [extracellular space] + Thymidine [extracellular space] ⇌ H+ [cytosol] + Thymidine [cytosol] | several | - | g.23927.CDS.1396 | -
thiamine transport via ABC system | ATP [cytosol] + H2O [cytosol] + Thiamin [extracellular space] → ADP [cytosol] + H+ [cytosol] + phosphate [cytosol] + Thiamin [cytosol] | several | - | unknown gene | -
L-threonine reversible transport via proton symport | H+ [extracellular space] + L-threonine [extracellular space] ⇌ H+ [cytosol] + L-threonine [cytosol] | several | - | - | -
Tetradecanoate transport via proton symport | H+ [extracellular space] + tetradecanoate (n-C14:0) [extracellular space] → H+ [cytosol] + tetradecanoate (n-C14:0) [cytosol] | several | - | unknown gene | -
uracil transport in via proton symport | H+ [extracellular space] + uracil [extracellular space] → H+ [cytosol] + uracil [cytosol] | several | - | g.23927.CDS.3556 | -
Urea Transport via Facilitate Diffusion | Urea [extracellular space] ⇌ Urea [cytosol] | several | - | g.23927.CDS.4618 | -
Uridine Transport in via Proton Symport Reversible | H+ [extracellular space] + Uridine [extracellular space] ⇌ H+ [cytosol] + Uridine [cytosol] | several | - | g.23927.CDS.1396 | -
L-valine reversible transport via proton symport | H+ [extracellular space] + L-valine [extracellular space] ⇌ H+ [cytosol] + L-valine [cytosol] | several | - | - | -
xanthine transport in via proton symport | H+ [extracellular space] + Xanthine [extracellular space] → H+ [cytosol] + Xanthine [cytosol] | several | - | g.23927.CDS.1460 | -
D-xylose transport via ABC system | ATP [cytosol] + H2O [cytosol] + aldehydo-D-xylose [extracellular space] → ADP [cytosol] + H+ [cytosol] + phosphate [cytosol] + aldehydo-D-xylose [cytosol] | several | - | - | -
D-Xylose Reversible Transport | aldehydo-D-xylose [extracellular space] ⇌ aldehydo-D-xylose [cytosol] | several | - | (g.23927.CDS.3011 or g.23927.CDS.1134 or g.23927.CDS.4473) and unknown gene | -
Major Facilitator(MFS) TCDB:2.A.1.14.6 | Chloride [extracellular space] ⇌ Chloride [cytosol] | several | - | g.23927.CDS.1537 | -
Copper transport via ABC system | ATP [cytosol] + Cu2+ [extracellular space] + H2O [cytosol] → ADP [cytosol] + Cu2+ [cytosol] + H+ [cytosol] + phosphate [cytosol] | several | 3.6.3.4 | g.23927.CDS.565 or g.23927.CDS.2958 or g.23927.CDS.4276 | -
Copper export via ATPase | ATP [cytosol] + Cu2+ [cytosol] + H2O [cytosol] → ADP [cytosol] + Cu2+ [extracellular space] + H+ [cytosol] + phosphate [cytosol] | several | 3.6.3, 3.6.3.4 | g.23927.CDS.2958 or g.23927.CDS.565 or g.23927.CDS.4276 | -
magnesium transport via ABC system | ATP [cytosol] + H2O [cytosol] + magnesium [extracellular space] → ADP [cytosol] + H+ [cytosol] + magnesium [cytosol] + phosphate [cytosol] | several | 3.6.3.2 | unknown gene | -
magnesium transport in/out via permease (no H+) | magnesium [cytosol] ⇌ magnesium [extracellular space] | several | - | g.23927.CDS.1226 or g.23927.CDS.2498 | -